Bifidobacterium_breve (ChildrenGutMicrobialGEMs): Terpenoid backbone biosynthesis
Organism: Bifidobacterium breve
11 reactions.

- H+ + NADPH + 1-Hydroxy-2-methyl-2-butenyl 4-diphosphate -> H2O + NADP + Isopentenyldiphosphate in the cyrosol. isopentenyl-diphosphate:NAD(P)+ oxidoreductase (EC 1.17.1.2), no gene assigned.
- Isopentenyldiphosphate + Geranyldiphosphate -> PPi + Farnesyldiphosphate in the cyrosol. Geranyl-diphosphate:isopentenyl-diphosphate geranyltrans-transferase (EC 2.5.1.1), no gene assigned.
- 7 Isopentenyldiphosphate + Farnesyldiphosphate -> 7 PPi + all trans Decaprenyl diphosphate in the cyrosol. decaprenyl synthase (EC 2.5.1.91), encoded by unknown gene.
- Isopentenyldiphosphate + DMAPP -> PPi + Geranyldiphosphate in the cyrosol. Dimethylallyl-diphosphate:isopentenyl-diphosphate (EC 2.5.1.1), no gene assigned.
- H+ + NADPH + 1-Hydroxy-2-methyl-2-butenyl 4-diphosphate -> H2O + NADP + DMAPP in the cyrosol. dimethyallyl diphosphate:NADP+ oxidoreductase (EC 1.17.1.2), no gene assigned.
- NADP + 2-C-methyl-D-erythritol4-phosphate <-> H+ + NADPH + 1-deoxy-D-xylulose5-phosphate in the cyrosol. 1-Deoxy-D-xylulose-5-phosphate isomeroreductase (EC 1.1.1.267), no gene assigned.
- H+ + NADH + 1-Hydroxy-2-methyl-2-butenyl 4-diphosphate -> H2O + NAD + Isopentenyldiphosphate in the cyrosol. 1-hydroxy-2-methyl-2-(E)-butenyl 4-diphosphate reductase (ipdp) (EC 1.17.1.2), no gene assigned.
- H+ + NADH + 1-Hydroxy-2-methyl-2-butenyl 4-diphosphate -> H2O + NAD + DMAPP in the cyrosol. 1-hydroxy-2-methyl-2-(E)-butenyl 4-diphosphate reductase (dmpp) (EC 1.17.1.2), no gene assigned.
- CTP + 2-C-methyl-D-erythritol4-phosphate <-> PPi + 4--cytidine5-diphospho-2-C-methyl-D-erythritol in the cyrosol. CTP: 2-C-Methyl-D-erythritol 4-phosphate cytidylyltransferase (EC 2.7.7.60), no gene assigned.
- ATP + 4--cytidine5-diphospho-2-C-methyl-D-erythritol <-> ADP + 2-phospho-4--cytidine5-diphospho-2-C-methyl-D-erythritol in the cyrosol. ATP: 4-(Cytidine 5'-diphospho)-2-C-methyl-D-erythritol (EC 2.7.1.148), no gene assigned.
- 2-phospho-4--cytidine5-diphospho-2-C-methyl-D-erythritol <-> 2-C-methyl-D-erythritol2-4-cyclodiphosphate + CMP in the cyrosol. 2-Phospho-4-(cytidine 5'-diphospho)-2-C-methyl-D-erythritol (EC 4.6.1.12), no gene assigned.